Pseudomonas_SEED_model (gregmedlock/psy_recon): Lipopolysaccharide biosynthesis
Organism: an organism or community that the file does not name
18 reactions and 13 genes.
The model file names no subsystems; reactions are grouped by the subsystem or pathway that their identifiers have in BiGG, VMH, KEGG or MetaCyc, so a group may be only a fragment of its pathway.

1. phosphoenolpyruvate D arabinose 5 phosphate C 1 carboxyvinyltransferase phosphate hydrolysing 2 carboxy 2 oxoethyl forming (rxn02331_c0), EC 2.5.1.55, 4.1.2.16
   H2O + Phosphoenolpyruvate + D-Arabinose5-phosphate => Phosphate + 3-Deoxy-D-manno-octulosonate8-phosphate  (cytosol_0)
   Genes: PSPTO_1553

2. 3-Deoxy-D-manno-octulosonate-8-phosphate 8-phosphohydrolase (rxn02404_c0), EC 3.1.3.45
   H2O + 3-Deoxy-D-manno-octulosonate8-phosphate => Phosphate + KDO  (cytosol_0)
   Genes: PSPTO_4449

3. CTP:3-deoxy-D-manno-octulosonate cytidylyltransferase (rxn02405_c0), EC 2.7.7.38
   CTP + KDO => PPi + H+ + CMP-KDO  (cytosol_0)
   Genes: PSPTO_3843 or (PSPTO_1539 or PSPTO_5541)

4. CMP 3 deoxy D manno oct 2 ulosonate KDO lipid IVA 3 deoxy D manno oct 2 ulosonate transferase (rxn03439_c0), EC 2.4.99.13
   CMP-KDO + KDO-lipid IV(A) => H+ + kdo2-lipid iva + CMP  (cytosol_0)
   Genes: unknown gene

5. Endotoxin Synthesis (lauroyl transferase) (rxn06865_c0), EC 2.3.1.-, 2.3.1.241
   kdo2-lipid iva + Dodecanoyl-ACP => Lauroyl-KDO2-lipid IV(A) + ACP  (cytosol_0)
   Genes: PSPTO_0182 or PSPTO_3871

6. Endotoxin Synthesis (myristoyl transferase) (rxn06848_c0), EC 2.3.1.-
   Myristoyl-ACP + Lauroyl-KDO2-lipid IV(A) => ACP + kdo2-lipid a  (cytosol_0)
   Genes: unknown gene

7. CMP 3 deoxy D manno oct 2 ulosonate lipid IVA 3 deoxy D manno oct 2 ulosonate transferase (rxn03182_c0), EC 2.4.99.12
   CMP-KDO + Lipid IV(A) => KDO-lipid IV(A) + CMP + H+  (cytosol_0)
   Genes: unknown gene

8. 3 Hydroxytetradecanoly acyl carrier protein UDP N acetyl glucosamine 3 O 3 hydroxytetradecanoyltransferase (rxn06729_c0), EC 2.3.1.129
   UDP-N-acetylglucosamine + H+ + HMA => UDP-3-O-(beta-hydroxymyristoyl)-N-acetylglucosamine + ACP  (cytosol_0)
   Genes: PSPTO_1546

9. UDP 3 O 3R 3 hydroxymyristoyl N acetylglucosamine amidohydrolase (rxn03146_c0), EC 3.5.1.108
   H2O + UDP-3-O-(beta-hydroxymyristoyl)-N-acetylglucosamine <=> Acetate + UDP-3-O-(beta-hydroxymyristoyl)-D-glucosamine  (cytosol_0)
   Genes: PSPTO_4402

10. 3R 3 hydroxymyristoyl acyl carrier protein UDP 3 O 3R 3 hydroxymyristoyl alpha D glucosamine N acetyltransferase (rxn06723_c0), EC 2.3.1.191
   UDP-3-O-(beta-hydroxymyristoyl)-D-glucosamine + HMA => UDP-2,3-bis(3-hydroxytetradecanoyl)glucosamine + ACP  (cytosol_0)
   Genes: PSPTO_1544

11. UDP 2 3 bis3 hydroxytetradecanoylglucosamine 2 3 bis 3 hydroxytetradecanoyl alpha D glucosaminyl 1 phosphate 2 3 bis3 hydroxytetradecanoyl glucosaminyltransferase (rxn03159_c0), EC 2.4.1.182
   UDP-2,3-bis(3-hydroxytetradecanoyl)glucosamine + Lipid X <=> UDP + Lipid A disaccharide  (cytosol_0)
   Genes: PSPTO_1547

12. ATP 2 3 2 3 tetrakis3 hydroxytetradecanoyl D glucosaminyl beta D 1 6 glucosaminyl alpha phosphate 4 O phosphotransferase (rxn03181_c0), EC 2.7.1.130
   ATP + Lipid A disaccharide <=> ADP + H+ + Lipid IV(A)  (cytosol_0)
   Genes: PSPTO_3845

13. UDP 2 3 bis3R 3 hydroxymyristoyl alpha D glucosamine 2 3 bis3R 3 hydroxymyristoyl beta D glucosaminyl 1 phosphate phosphohydrolase (rxn03130_c0), EC 3.6.1.54
   H2O + UDP-2,3-bis(3-hydroxytetradecanoyl)glucosamine => 2 H+ + UMP + Lipid X  (cytosol_0)
   Genes: PSPTO_3745

14. D glycero beta D manno heptose 7 phosphate aldose ketose isomerase (rxn03917_c0), EC 5.3.1.28
   Sedoheptulose7-phosphate => D-Glycero-D-manno-heptose7-phosphate  (cytosol_0)
   Genes: unknown gene

15. ATP D glycero beta D manno heptose 7 phosphate 1 phosphotransferase (rxn03918_c0), EC 2.7.1.167
   D-Glycero-D-manno-heptose7-phosphate + ATP => ADP + D-Glycero-D-manno-heptose1-7-bisphosphate + H+  (cytosol_0)
   Genes: unknown gene

16. D glycero beta D manno heptose 1 7 bisphosphate 7 phosphohydrolase (rxn03919_c0), EC 3.1.3.82
   H2O + D-Glycero-D-manno-heptose1-7-bisphosphate => Phosphate + D-Glycero-D-manno-heptose1-phosphate  (cytosol_0)
   Genes: unknown gene

17. ATP D glycero beta D manno heptose 1 phosphate adenylyltransferase (rxn03916_c0), EC 2.7.7.70
   ATP + D-Glycero-D-manno-heptose1-phosphate => ADP-D-glycero-D-manno-heptose + PPi  (cytosol_0)
   Genes: unknown gene

18. ADP-D-glycero-D-manno-heptose 6-epimerase (rxn03511_c0), EC 5.1.3.20
   ADP-D-glycero-D-manno-heptose => ADP-L-glycero-D-manno-heptose  (cytosol_0)
   Genes: unknown gene

Genes: PSPTO_3845, PSPTO_1553, PSPTO_4449, PSPTO_1547, PSPTO_1544, PSPTO_4402, PSPTO_3843, PSPTO_1539, PSPTO_5541, PSPTO_0182, PSPTO_3871, PSPTO_1546, PSPTO_3745